tetrahydromethanopterin biosynthesis in an organism or community that the file does not name
Subsystem of MethanosarcinaMazei.mdl (vicru93/Community-scale-metabolic-modelling-in-AD), a genome-scale metabolic model of an organism or community that the file does not name. It holds 3 reactions and 6 genes.
The model file names no subsystems; reactions are grouped by the subsystem or pathway that their identifiers have in BiGG, VMH, KEGG or MetaCyc, so a group may be only a fragment of its pathway.

1. [c0] (rxn40752_c0), EC 1.5.99.15
   H4MPT + an oxidized electron carrier ⇌ 7,8-Dihydromethanopterin + A(H2)  (cytosol)
   Genes: Methanosarcina_Mazei_REF.CDS.3557

2. [c0] (rxn46469_c0), EC 4.3.2.-
   4-(beta-D-ribofuranosyl)-N-succinylaminobenzene 5'-phosphate ⇌ Fumarate + (1S)-1-(4-aminophenyl)-1,4-anhydro-5-O-phosphonato-D-ribitol  (cytosol)
   Genes: Methanosarcina_Mazei_REF.CDS.449

3. [c0] (rxn46822_c0)
   (1S)-1-(4-aminophenyl)-1,4-anhydro-5-O-phosphonato-D-ribitol + [1-(2-amino-7-methyl-4-oxo-7,8-dihydro-3H-pteridin-6-yl)]ethyl diphosphate → PPi + [1-(2-amino-7-methyl-4-oxo-7,8-dihydro-3H-pteridin-6-yl)]ethyl-4-(beta-D-ribofuranosyl)aminobenzene 5'-phosphate  (cytosol)
   Genes: Methanosarcina_Mazei_REF.CDS.257_mRNA and Methanosarcina_Mazei_REF.CDS.2429_mRNA and Methanosarcina_Mazei_REF.CDS.2429 and Methanosarcina_Mazei_REF.CDS.257